370_genome (pavan-kumar-s/community_modelling): pyruvate fermentation to (R)-acetoin I
Organism: an organism or community that the file does not name
8 reactions and 2 genes.

1. (R)-Acetoin:NAD+ oxidoreductase (rxn15373_c0), EC 1.1.1.303
   NAD + (-)-acetoin <=> H+ + NADH + DTYL  (cytosol)
   Genes: NODE_1_924438_923737

2. pyruvate:pyruvate acetaldehydetransferase (decarboxylating) (rxn00003_c0), EC 2.2.1.6, 4.1.3.18
   2 Pyruvate + H+ => CO2 + ALCTT  (cytosol)
   Genes: NODE_3_59300_61060

3. 2-Acetolactate pyruvate-lyase (carboxylating) (rxn02185_c0), EC 2.2.1.6, 4.1.3.18
   ALCTT + TPP <=> Pyruvate + 2-Hydroxyethyl-ThPP  (cytosol)
   Genes: NODE_3_59300_61060

4. pyruvate:thiamin diphosphate acetaldehydetransferase (decarboxylating) (rxn00011_c0), EC 2.2.1.6, 4.1.3.18
   Pyruvate + H+ + TPP => CO2 + 2-Hydroxyethyl-ThPP  (cytosol)
   Genes: NODE_3_59300_61060

5. (S)-2-Aceto-2-hydroxybutanoate pyruvate-lyase (carboxylating) (rxn03194_c0), EC 2.2.1.6, 4.1.3.18
   2-Hydroxyethyl-ThPP + 2-Oxobutyrate <=> TPP + 2-Aceto-2-hydroxybutanoate  (cytosol)
   Genes: NODE_3_59300_61060

6. (S)-2-Acetolactate pyruvate-lyase (carboxylating) (rxn15491_c0), EC 2.2.1.6, 4.1.3.18
   TPP + (2S)-2-hydroxy-2-methyl-3-oxobutanoate <=> Pyruvate + 2-Hydroxyethyl-ThPP  (cytosol)
   Genes: NODE_3_59300_61060

7. pyruvate:2-oxobutanoate acetaldehydetransferase (decarboxylating) (rxn08043_c0), EC 2.2.1.6, 4.1.3.18
   Pyruvate + H+ + 2-Oxobutyrate => CO2 + 2-Aceto-2-hydroxybutanoate  (cytosol)
   Genes: NODE_3_59300_61060

8. pyruvate:pyruvate acetaldehydetransferase (decarboxylating) (rxn15021_c0), EC 2.2.1.6, 4.1.3.18
   2 Pyruvate + H+ => CO2 + (2S)-2-hydroxy-2-methyl-3-oxobutanoate  (cytosol)
   Genes: NODE_3_59300_61060